Arginine and proline metabolism in Escherichia coli K-12
Subsystem of Escherichia_coli_K12_SEED_model (yw595/SEED), a genome-scale metabolic model of Escherichia coli K-12. It holds 22 reactions and 19 genes.
The model file names no subsystems; reactions are grouped by the subsystem or pathway that their identifiers have in BiGG, VMH, KEGG or MetaCyc, so a group may be only a fragment of its pathway.

1. N2-Acetyl-L-ornithine:2-oxoglutarate aminotransferase, EC 2.6.1.11
   2-Oxoglutarate + N-Acetylornithine <-> L-Glutamate + 2-Acetamido-5-oxopentanoate  (cytosol)
   Genes: peg.3294

2. Acetyl-CoA:L-glutamate N-acetyltransferase, EC 2.3.1.1
   Acetyl-CoA + L-Glutamate -> CoA + H+ + N-Acetyl-L-glutamate  (cytosol)
   Genes: peg.2771

3. ATP:N-acetyl-L-glutamate 5-phosphotransferase, EC 2.7.2.8
   ATP + H+ + N-Acetyl-L-glutamate -> ADP + n-acetylglutamyl-phosphate  (cytosol)
   Genes: peg.3879

4. N-Acetyl-L-glutamate-5-semialdehyde:NADP+ 5-oxidoreductase, EC 1.2.1.38
   NADP + Phosphate + 2-Acetamido-5-oxopentanoate <-> NADPH + n-acetylglutamyl-phosphate  (cytosol)
   Genes: peg.3878

5. ATP:L-glutamate 5-phosphotransferase, EC 2.7.2.11
   ATP + L-Glutamate + H+ -> ADP + L-Glutamyl 5-phosphate  (cytosol)
   Genes: peg.237

6. L-Glutamate-5-semialdehyde:NADP+ 5-oxidoreductase (phosphorylationg), EC 1.2.1.41
   NADPH + L-Glutamyl 5-phosphate -> NADP + Phosphate + L-Glutamate5-semialdehyde  (cytosol)
   Genes: peg.238

7. L-glutamate 5-semialdehyde dehydratase (spontaneous)
   L-Glutamate5-semialdehyde -> H2O + H+ + 1-Pyrroline-5-carboxylate  (cytosol)
   Genes: unknown gene

8. L-Proline:NADP+ 5-oxidoreductase, EC 1.5.1.2
   NADPH + H+ + 1-Pyrroline-5-carboxylate -> NADP + L-Proline  (cytosol)
   Genes: peg.383

9. Proline dehydrogenase, EC 1.5.99.8
   FAD + L-Proline -> FADH2 + 1-Pyrroline-5-carboxylate  (cytosol)
   Genes: peg.1002

10. N2-Acetyl-L-ornithine amidohydrolase, EC 3.5.1.16
   H2O + N-Acetylornithine -> Acetate + Ornithine  (cytosol)
   Genes: peg.3877

11. Carbamoyl-phosphate:L-ornithine carbamoyltransferase, EC 2.1.3.3
   Ornithine + Carbamoylphosphate <-> Phosphate + 2 H+ + Citrulline  (cytosol)
   Genes: peg.4164orpeg.269

12. L-Ornithine carboxy-lyase, EC 4.1.1.17
   Ornithine + H+ -> CO2 + Putrescine  (cytosol)
   Genes: peg.2916orpeg.683

13. putrescine:2-oxoglutarate aminotransferase, EC 2.6.1.29
   2-Oxoglutarate + Putrescine -> L-Glutamate + 4-Aminobutanal  (cytosol)
   Genes: unknown gene

14. 4-aminobutanal:NAD+ 1-oxidoreductase, EC 1.2.1.3
   H2O + NAD + 4-Aminobutanal -> NADH + 2 H+ + GABA  (cytosol)
   Genes: unknown gene

15. L-Ornithine:2-oxo-acid aminotransferase, EC 2.6.1.13
   2-Oxoglutarate + Ornithine -> L-Glutamate + L-Glutamate5-semialdehyde  (cytosol)
   Genes: peg.3020

16. succinyl-CoA:L-arginine N2-succinyltransferase, EC 2.3.1.109
   L-Arginine + Succinyl-CoA -> CoA + H+ + N2-Succinyl-L-arginine  (cytosol)
   Genes: peg.1730

17. N2-succinyl-L-arginine iminohydrolase (decarboxylating), EC 3.5.3.23
   2 H2O + 2 H+ + N2-Succinyl-L-arginine -> CO2 + 2 NH3 + N2-Succinyl-L-ornithine  (cytosol)
   Genes: peg.1731

18. N2-succinyl-L-ornithine:2-oxoglutarate 5-aminotransferase, EC 2.6.1.81
   2-Oxoglutarate + N2-Succinyl-L-ornithine -> L-Glutamate + N-Succinyl-L-glutamate 5-semialdehyde  (cytosol)
   Genes: peg.1728

19. N-succinyl-L-glutamate 5-semialdehyde:NAD+ oxidoreductase, EC 1.2.1.71
   H2O + NAD + N-Succinyl-L-glutamate 5-semialdehyde -> NADH + 2 H+ + N-Succinyl-L-glutamate  (cytosol)
   Genes: peg.1729

20. N-succinyl-L-glutamate amidohydrolase, EC 3.5.1.96
   H2O + N-Succinyl-L-glutamate -> L-Glutamate + Succinate  (cytosol)
   Genes: peg.1727

21. L-Arginine carboxy-lyase, EC 4.1.1.19
   L-Arginine + H+ -> CO2 + Agmatine  (cytosol)
   Genes: peg.2889orpeg.4029

22. Agmatine amidinohydrolase, EC 3.5.3.11
   H2O + Agmatine -> Urea + Putrescine  (cytosol)
   Genes: peg.2888